One subsystem of ptrich_4.1_plastid_Thylakoid_Reconstruction_ComplexFix_070224 (samseaver/RNASeq_Enzyme_Abundance), a genome-scale metabolic model of an organism or community that the file does not name: 4 reactions and 13 genes.
The model file names no subsystems; reactions are grouped by the subsystem or pathway that their identifiers have in BiGG, VMH, KEGG or MetaCyc, so a group may be only a fragment of its pathway.

- NADP + 5-10-Methylenetetrahydrofolate <-> 5-10-Methenyltetrahydrofolate + NADPH in the d0. 5,10-methylenetetrahydrofolate:NADP+ oxidoreductase (EC 1.5.1.5), encoded by Potri.002G157100 or Potri.011G098600 or Potri.006G114100 or Potri.014G080701.
- H2O + 5-10-Methenyltetrahydrofolate <-> 10-Formyltetrahydrofolate + H+ in the d0. 5,10-Methenyltetrahydrofolate 5-hydrolase(decyclizing) (EC 3.5.4.9), encoded by Potri.002G157100 or Potri.011G098600 or Potri.006G114100 or Potri.014G080701.
- H2O + 5-10-Methenyltetrahydrofolate <-> 5-Formyltetrahydrofolate + H+ in the d0. S-Aminomethyldihydrolipoylprotein:(6S)-tetrahydrofolate (EC 2.1.2.10), encoded by Potri.001G212000 or Potri.002G109200 or Potri.002G090200 or Potri.005G170800 or Potri.010G254700 or Potri.008G002900 or Potri.006G232300.
- 5-Methyltetrahydrofolate + NAD <-> 5-10-Methylenetetrahydrofolate + NADH + H+ in the cytosol. 5-methyltetrahydrofolate:NAD+ oxidoreductase (EC 1.5.1.20), encoded by Potri.007G147300 or Potri.017G000301.

Genes: Potri.002G157100, Potri.011G098600, Potri.006G114100, Potri.014G080701, Potri.001G212000, Potri.002G109200, Potri.002G090200, Potri.005G170800, Potri.010G254700, Potri.008G002900, Potri.006G232300, Potri.007G147300, Potri.017G000301

Subsystem: One carbon pool by folate